AGORA2 Ruminococcus sp 5 1 39BFAA: Fructose and mannose metabolism
Organism: Ruminococcus sp 5 1 39BFAA
11 reactions and 13 genes.

- D-Fructose 1-phosphate ⇌ Dihydroxyacetone phosphate + D-Glyceraldehyde in the cytosol. D-Fructose 1-Phosphate D-Glyceraldehyde-3-Phosphate-Lyase (EC 4.1.2.13), encoded by 457412.4.peg.3233. Rhea 30854; KEGG R02568; MetaNetX MNXR99460.
- L-Rhamnulose 1-phosphate ⇌ Dihydroxyacetone phosphate + (S)-lactaldehyde in the cytosol. Rhamnulose-1-phosphate aldolase (EC 4.1.2.19), encoded by 457412.4.peg.3137. MetaNetX MNXR84117.
- L-fucose ⇌ L-fuculose in the cytosol. L-fucose isomerase (EC 5.3.1.25), encoded by 457412.4.peg.1849. MetaNetX MNXR2192.
- GDP-4-dehydro-6-deoxy-alpha-D-mannose(2-) + H+ + NADPH → GDP-L-fucose(2-) + NADP+ in the cytosol. GDP-L-Fucose Synthase (EC 1.1.1.271), encoded by 457412.4.peg.945. Rhea 18888; KEGG R05692; MetaNetX MNXR100108.
- ATP + D-Fructose → ADP + D-Fructose 6-phosphate + H+ in the cytosol. Hexokinase (D-Fructose:ATP) (EC 2.7.1.1, 2.7.1.4), no gene assigned. KEGG R00867; MetaNetX MNXR100614.
- D-Fructose 6-phosphate + phosphate → Acetyl phosphate + D-Erythrose 4-phosphate + H2O in the cytosol. D-Fructose-6-phosphate D-erythrose-4-phosphate-lyase (EC 4.1.2.22), encoded by 457412.4.peg.2537. MetaNetX MNXR84793.
- D-Mannose 6-phosphate ⇌ D-Fructose 6-phosphate in the cytosol. Mannose-6-Phosphate Isomerase (EC 5.3.1.8), encoded by 457412.4.peg.922 or 457412.4.peg.943. KEGG R01819; MetaNetX MNXR101382.
- GDP + H+ + D-Mannose 1-phosphate → GDP-alpha-D-mannose(2-) + phosphate in the cytosol. Mannose-1-Phosphate Guanylyltransferase (GDP) (EC 2.7.7.22), encoded by 457412.4.peg.944. Rhea 12908; KEGG R00883; MetaNetX MNXR101376.
- H2O + mannotriose (beta-1,4) ⇌ D-Galactose + Melibiose in the cytosol. Alpha-galactosidase (EC 3.2.1.22), encoded by 457412.4.peg.2374 or 457412.4.peg.2380. MetaNetX MNXR79744.
- D-Mannose 1-phosphate ⇌ D-Mannose 6-phosphate in the cytosol. Phosphomannomutase (EC 5.4.2.8), encoded by 457412.4.peg.3114 or 457412.4.peg.942. Rhea 11143; KEGG R01818; MetaNetX MNXR101729.
- ATP + L-Rhamnulose → ADP + H+ + L-Rhamnulose 1-phosphate in the cytosol. rhamnulokinase (EC 2.7.1.5), encoded by 457412.4.peg.1841. MetaNetX MNXR4631.